A KEGG organism pathway
Organism: Clavibacter michiganensis subsp. insidiosus (Prokaryotes > Bacteria > Actinomycetota > Clavibacter)
Derived from the reference map by orthology, which does not show that the pathway is active here.

[Reactions]
- 3-[(3aS,4S,5R,7aS)-5-Hydroxy-7a-methyl-1-oxooctahydro-1H-inden-4-yl]-3-oxopropanoyl-CoA => Acetyl-CoA + (3aS,4S,5R,7aS)-5-Hydroxy-7a-methyl-1-oxooctahydro-1H-indene-4-carboxyl-CoA. 3-[(3aS,4S,5R,7aS)-5-Hydroxy-7a-methyl-1-oxooctahydro-1H-inden-4-yl]-3-oxopropanoyl-CoA + CoA <=> (3aS,4S,5R,7aS)-5-Hydroxy-7a-methyl-1-oxooctahydro-1H-indene-4-carboxyl-CoA + Acetyl-CoA (R13479, EC 2.3.1.16). Catalysed by acetyl-CoA acyltransferase: VO01_07455.
- 9-Carboxy-6-methyl-3,7-dioxononanoyl-CoA => Acetyl-CoA + 7-Carboxy-4-methyl-5-oxoheptanoyl-CoA. 9-Carboxy-6-methyl-3,7-dioxononanoyl-CoA + CoA <=> 7-Carboxy-4-methyl-5-oxoheptanoyl-CoA + Acetyl-CoA (R13483, EC 2.3.1.16). Catalysed by acetyl-CoA acyltransferase: VO01_07455.
- 3,24-Dioxocholest-4-en-26-oyl-CoA => Propanoyl-CoA + 3-Oxochol-4-en-24-oyl-CoA. 3,24-Dioxocholest-4-en-26-oyl-CoA + CoA <=> 3-Oxochol-4-en-24-oyl-CoA + Propanoyl-CoA (R13467, EC 2.3.1.16). Catalysed by acetyl-CoA acyltransferase: VO01_07455.
- 3,22-Dioxochol-4-en-24-oyl-CoA => Acetyl-CoA + 3-Oxopregnene-20-carboxyl-CoA. 3,22-Dioxochol-4-en-24-oyl-CoA + CoA <=> 3-Oxopregnene-20-carboxyl-CoA + Acetyl-CoA (R13471, EC 2.3.1.16). Catalysed by acetyl-CoA acyltransferase: VO01_07455.

The pathway described above: Steroid degradation - Clavibacter michiganensis subsp. insidiosus
KEGG pathway cmh00984
Class: Metabolism > Xenobiotics biodegradation and metabolism
